A KEGG organism pathway
Organism: Hydrogenophaga sp. RAC07 (Prokaryotes > Bacteria > Betaproteobacteria > Hydrogenophaga)
Genes are placed on KEGG's reference pathway by orthology. The organism may not use every step.
Only part of this genome's gene assignments is listed here.

## Reaction sequence 1
Step 1: CO2 + D-Ribulose 1,5-bisphosphate => 3-Phospho-D-glycerate. D-Ribulose 1,5-bisphosphate + CO2 + H2O <=> 2 3-Phospho-D-glycerate (R00024, EC 4.1.1.39). Catalysed by ribulose-bisphosphate carboxylase large chain: BSY239_776; ribulose-bisphosphate carboxylase small chain: cbxSC (BSY239_777).
Step 2: 3-Phospho-D-glycerate <=> 3-Phospho-D-glyceroyl phosphate. ATP + 3-Phospho-D-glycerate <=> ADP + 3-Phospho-D-glyceroyl phosphate (R01512, EC 2.7.2.3). Catalysed by phosphoglycerate kinase: BSY239_3907.
Step 3: 3-Phospho-D-glyceroyl phosphate <=> D-Glyceraldehyde 3-phosphate. D-Glyceraldehyde 3-phosphate + Orthophosphate + NAD+ <=> 3-Phospho-D-glyceroyl phosphate + NADH + H+ (R01061, EC 1.2.1.12). Catalysed by glyceraldehyde 3-phosphate dehydrogenase (phosphorylating): gap (BSY239_4164).
Step 4: D-Glyceraldehyde 3-phosphate <=> Glycerone phosphate (R01015, EC 5.3.1.1). Catalysed by triosephosphate isomerase (TIM): tpiA (BSY239_2286).
Step 5: D-Glyceraldehyde 3-phosphate + Glycerone phosphate <=> D-Fructose 1,6-bisphosphate. D-Fructose 1,6-bisphosphate <=> Glycerone phosphate + D-Glyceraldehyde 3-phosphate (R01068, EC 4.1.2.13). Catalysed by fructose-bisphosphate aldolase, class II: fba (BSY239_134), fba (BSY239_826).
Step 6: D-Fructose 1,6-bisphosphate => D-Fructose 6-phosphate. D-Fructose 1,6-bisphosphate + H2O <=> D-Fructose 6-phosphate + Orthophosphate (R00762, EC 3.1.3.11). Catalysed by fructose-1,6-bisphosphatase I / sedoheptulose-1,7-bisphosphatase: BSY239_822; fructose-1,6-bisphosphatase I: BSY239_857.
Step 7: D-Fructose 6-phosphate + D-Glyceraldehyde 3-phosphate <=> D-Erythrose 4-phosphate + D-Xylulose 5-phosphate (R01067, EC 2.2.1.1). Catalysed by transketolase: BSY239_3381, BSY239_3382, tkt (BSY239_4163), tkt (BSY239_824).
Step 8: D-Erythrose 4-phosphate + Glycerone phosphate => Sedoheptulose 1,7-bisphosphate. Sedoheptulose 1,7-bisphosphate <=> Glycerone phosphate + D-Erythrose 4-phosphate (R01829, EC 4.1.2.13). Catalysed by fructose-bisphosphate aldolase, class II: fba.
Step 9: From the product of step 7: D-Erythrose 4-phosphate + D-Fructose 6-phosphate <=> Sedoheptulose 7-phosphate + D-Glyceraldehyde 3-phosphate. Sedoheptulose 7-phosphate + D-Glyceraldehyde 3-phosphate <=> D-Erythrose 4-phosphate + D-Fructose 6-phosphate (R08575, EC 2.2.1.2). Catalysed by transaldolase: tal (BSY239_3127).
Step 10: From the product of step 8: Sedoheptulose 1,7-bisphosphate => Sedoheptulose 7-phosphate. Sedoheptulose 1,7-bisphosphate + H2O <=> Sedoheptulose 7-phosphate + Orthophosphate (R01845, EC 3.1.3.11, 3.1.3.37). Catalysed by fructose-1,6-bisphosphatase I / sedoheptulose-1,7-bisphosphatase: BSY239_822.
Step 11: Sedoheptulose 7-phosphate + D-Glyceraldehyde 3-phosphate <=> D-Ribose 5-phosphate + D-Xylulose 5-phosphate (R01641, EC 2.2.1.1). Catalysed by transketolase: BSY239_3381, BSY239_3382, tkt.
Step 12: D-Ribose 5-phosphate <=> D-Ribulose 5-phosphate (R01056, EC 5.3.1.6). Catalysed by ribose 5-phosphate isomerase A: rpiA (BSY239_1555).
Step 13: From the product of step 11: D-Xylulose 5-phosphate <=> D-Ribulose 5-phosphate. D-Ribulose 5-phosphate <=> D-Xylulose 5-phosphate (R01529, EC 5.1.3.1). Catalysed by ribulose-phosphate 3-epimerase: rpe (BSY239_3720).
Step 14: D-Ribulose 5-phosphate => D-Ribulose 1,5-bisphosphate. ATP + D-Ribulose 5-phosphate <=> ADP + D-Ribulose 1,5-bisphosphate (R01523, EC 2.7.1.19). Catalysed by phosphoribulokinase: cfxP (BSY239_823).

## Reaction sequence 2
Step 1: alpha-D-Glucose => alpha-D-Glucose 6-phosphate. ATP + alpha-D-Glucose <=> ADP + alpha-D-Glucose 6-phosphate (R01786, EC 2.7.1.2). Catalysed by glucokinase: glk (BSY239_3451).
Step 2: alpha-D-Glucose 6-phosphate <=> D-Fructose 6-phosphate (R13199, EC 5.3.1.9). Catalysed by glucose-6-phosphate isomerase: BSY239_1010.
Step 3: D-Fructose 6-phosphate => D-Fructose 1,6-bisphosphate. ATP + D-Fructose 6-phosphate <=> ADP + D-Fructose 1,6-bisphosphate (R00756, EC 2.7.1.11). Catalysed by 6-phosphofructokinase 2: BSY239_4159.
Step 4: D-Fructose 1,6-bisphosphate <=> Glycerone phosphate + D-Glyceraldehyde 3-phosphate. Reaction R01068 (fba), as in step 5 of reaction sequence 1.
Step 5: Glycerone phosphate <=> D-Glyceraldehyde 3-phosphate. Reaction R01015 (tpiA), as in step 4 of reaction sequence 1.
Step 6: D-Glyceraldehyde 3-phosphate <=> 3-Phospho-D-glyceroyl phosphate. Reaction R01061 (gap), as in step 3 of reaction sequence 1.
Step 7: 3-Phospho-D-glyceroyl phosphate <=> 3-Phospho-D-glycerate. Reaction R01512 (BSY239_3907), as in step 2 of reaction sequence 1.
Step 8: 3-Phospho-D-glycerate <=> 2-Phospho-D-glycerate. 2-Phospho-D-glycerate <=> 3-Phospho-D-glycerate (R01518, EC 5.4.2.11). Catalysed by 2,3-bisphosphoglycerate-dependent phosphoglycerate mutase: gpmA (BSY239_613); 2,3-bisphosphoglycerate-dependent phosphoglycerate mutase: BSY239_3489.
Step 9: 2-Phospho-D-glycerate <=> Phosphoenolpyruvate. 2-Phospho-D-glycerate <=> Phosphoenolpyruvate + H2O (R00658, EC 4.2.1.11). Catalysed by enolase 1/2/3: eno (BSY239_1052).
Step 10: Phosphoenolpyruvate => Pyruvate. ATP + Pyruvate <=> ADP + Phosphoenolpyruvate (R00200, EC 2.7.1.40). Catalysed by pyruvate kinase: pyk (BSY239_136).

## Reaction sequence 3
Step 1: Acetyl-CoA + Oxaloacetate <=> Citrate. Citrate + CoA <=> Acetyl-CoA + H2O + Oxaloacetate (R00351, EC 2.3.3.1). Catalysed by citrate synthase: gltA (BSY239_2496), BSY239_2815, BSY239_3469.
Step 2: Citrate => Isocitrate. Citrate <=> cis-Aconitate + H2O (R01325, EC 4.2.1.3). Catalysed by aconitate hydratase: acnA (BSY239_2473); aconitate hydratase 2 / 2-methylisocitrate dehydratase: acnB (BSY239_2487). Then: Isocitrate <=> cis-Aconitate + H2O (R01900, EC 4.2.1.3). Catalysed by aconitate hydratase: acnA; aconitate hydratase 2 / 2-methylisocitrate dehydratase: acnB. Alternatively: Citrate <=> Isocitrate (R01324, EC 4.2.1.3). Catalysed by aconitate hydratase: acnA; aconitate hydratase 2 / 2-methylisocitrate dehydratase: acnB.
Step 3: Isocitrate => 2-Oxoglutarate. Isocitrate + NADP+ <=> Oxalosuccinate + NADPH + H+ (R01899, EC 1.1.1.42). Catalysed by isocitrate dehydrogenase: icd (BSY239_1811), BSY239_1813. Then: Oxalosuccinate <=> 2-Oxoglutarate + CO2 (R00268, EC 1.1.1.42). Catalysed by isocitrate dehydrogenase: icd, BSY239_1813. Alternatively: Isocitrate + NADP+ <=> 2-Oxoglutarate + CO2 + NADPH + H+ (R00267, EC 1.1.1.42). Catalysed by isocitrate dehydrogenase: icd, BSY239_1813.
Step 4: 2-Oxoglutarate + Enzyme N6-(lipoyl)lysine => [Dihydrolipoyllysine-residue succinyltransferase] S-succinyldihydrolipoyllysine. 2-Oxoglutarate + Thiamin diphosphate <=> 3-Carboxy-1-hydroxypropyl-ThPP + CO2 (R00621, EC 1.2.4.2). Catalysed by 2-oxoglutarate dehydrogenase E1 component: sucA (BSY239_1922). Then: 3-Carboxy-1-hydroxypropyl-ThPP + Enzyme N6-(lipoyl)lysine <=> [Dihydrolipoyllysine-residue succinyltransferase] S-succinyldihydrolipoyllysine + Thiamin diphosphate (R03316, EC 1.2.4.2). Catalysed by 2-oxoglutarate dehydrogenase E1 component: sucA. Alternatively: 2-Oxoglutarate + Enzyme N6-(lipoyl)lysine <=> [Dihydrolipoyllysine-residue succinyltransferase] S-succinyldihydrolipoyllysine + CO2 (R01700, EC 1.2.4.2). Catalysed by 2-oxoglutarate dehydrogenase E1 component: sucA.
Step 5: [Dihydrolipoyllysine-residue succinyltransferase] S-succinyldihydrolipoyllysine => Succinyl-CoA + Enzyme N6-(dihydrolipoyl)lysine. Succinyl-CoA + Enzyme N6-(dihydrolipoyl)lysine <=> CoA + [Dihydrolipoyllysine-residue succinyltransferase] S-succinyldihydrolipoyllysine (R02570, EC 2.3.1.61). Catalysed by 2-oxoglutarate dehydrogenase E2 component (dihydrolipoamide succinyltransferase): sucB (BSY239_1921).
Step 6: Enzyme N6-(dihydrolipoyl)lysine => Enzyme N6-(lipoyl)lysine. Enzyme N6-(dihydrolipoyl)lysine + NAD+ <=> Enzyme N6-(lipoyl)lysine + NADH + H+ (R07618, EC 1.8.1.4). Catalysed by dihydrolipoyl dehydrogenase: lpdA (BSY239_1920), lpdA (BSY239_1928).
Step 7: Succinyl-CoA <=> Succinate. ATP + Succinate + CoA <=> ADP + Orthophosphate + Succinyl-CoA (R00405, EC 6.2.1.5). Catalysed by succinyl-CoA synthetase alpha subunit: sucD (BSY239_4181); succinyl-CoA synthetase beta subunit: sucC (BSY239_4180).
Step 8: Succinate <=> Fumarate. Quinone + Succinate <=> Hydroquinone + Fumarate (R02164, EC 1.3.5.1). Catalysed by succinate dehydrogenase flavoprotein subunit: sdhA (BSY239_2493); succinate dehydrogenase iron-sulfur subunit: BSY239_2494; succinate dehydrogenase cytochrome b subunit: sdhC (BSY239_2491); succinate dehydrogenase membrane anchor subunit: sdhD (BSY239_2492).
Step 9: Fumarate <=> (S)-Malate. (S)-Malate <=> Fumarate + H2O (R01082, EC 4.2.1.2). Catalysed by fumarate hydratase, class I: BSY239_1417; fumarate hydratase, class II: fumC (BSY239_1418).
Step 10: (S)-Malate <=> Oxaloacetate. (S)-Malate + NAD+ <=> Oxaloacetate + NADH + H+ (R00342, EC 1.1.1.37). Catalysed by malate dehydrogenase: mdh (BSY239_2489).

## Reaction sequence 4
Step 1: Acetyl-CoA + Oxaloacetate <=> Citrate. Reaction R00351 (gltA, BSY239_2815, BSY239_3469), as in step 1 of reaction sequence 3.
Step 2: Citrate => cis-Aconitate. Reaction R01325 (acnA, acnB), as in step 2 of reaction sequence 3.
Step 3: cis-Aconitate => Isocitrate. Reaction R01900 (acnA, acnB), as in step 2 of reaction sequence 3.
Step 4: Isocitrate => Glyoxylate. Isocitrate <=> Succinate + Glyoxylate (R00479, EC 4.1.3.1). Catalysed by isocitrate/methylisocitrate lyase: aceA (BSY239_1450).
Step 5: Acetyl-CoA + Glyoxylate <=> (S)-Malate. (S)-Malate + CoA <=> Acetyl-CoA + H2O + Glyoxylate (R00472, EC 2.3.3.9). Catalysed by malate synthase: glcB (BSY239_3806).
Step 6: (S)-Malate <=> Oxaloacetate. Reaction R00342 (mdh), as in step 10 of reaction sequence 3.

## Reaction sequence 5
Step 1: beta-D-Glucose 6-phosphate => D-Glucono-1,5-lactone 6-phosphate. beta-D-Glucose 6-phosphate + NADP+ <=> D-Glucono-1,5-lactone 6-phosphate + NADPH + H+ (R02736, EC 1.1.1.363, 1.1.1.49). Catalysed by glucose-6-phosphate 1-dehydrogenase: zwf (BSY239_1014).
Step 2: D-Glucono-1,5-lactone 6-phosphate => 6-Phospho-D-gluconate. D-Glucono-1,5-lactone 6-phosphate + H2O <=> 6-Phospho-D-gluconate (R02035, EC 3.1.1.31). Catalysed by 6-phosphogluconolactonase: BSY239_1013.
Step 3: 6-Phospho-D-gluconate => 2-Dehydro-3-deoxy-6-phospho-D-gluconate. 6-Phospho-D-gluconate <=> 2-Dehydro-3-deoxy-6-phospho-D-gluconate + H2O (R02036, EC 4.2.1.12). Catalysed by phosphogluconate dehydratase: edd (BSY239_1012).
Step 4: 2-Dehydro-3-deoxy-6-phospho-D-gluconate <=> D-Glyceraldehyde 3-phosphate + Pyruvate (R05605, EC 4.1.2.14). Catalysed by 2-dehydro-3-deoxyphosphogluconate aldolase / (4S)-4-hydroxy-2-oxoglutarate aldolase: eda (BSY239_1011).

## Reaction sequence 6
Step 1: Glycine + Lipoylprotein <=> [Protein]-S8-aminomethyldihydrolipoyllysine + CO2 (R03425, EC 1.4.4.2). Catalysed by glycine cleavage system P protein (glycine dehydrogenase): gcvP (BSY239_1171).
Step 2: [Protein]-S8-aminomethyldihydrolipoyllysine + Tetrahydrofolate <=> Dihydrolipoylprotein + 5,10-Methylenetetrahydrofolate + Ammonia (R04125, EC 2.1.2.10). Catalysed by glycine cleavage system T protein (aminomethyltransferase): gcvT (BSY239_1173).
Step 3: Dihydrolipoylprotein => Lipoylprotein. Dihydrolipoylprotein + NAD+ <=> Lipoylprotein + NADH + H+ (R03815, EC 1.8.1.4). Catalysed by dihydrolipoyl dehydrogenase: lpdA.
Step 4: From the substrate of step 2: Glycine + Tetrahydrofolate => Ammonia + 5,10-Methylenetetrahydrofolate. Glycine + Tetrahydrofolate + NAD+ <=> 5,10-Methylenetetrahydrofolate + Ammonia + CO2 + NADH + H+ (R01221, EC 1.4.1.27). Catalysed by glycine cleavage system P protein (glycine dehydrogenase): gcvP; dihydrolipoyl dehydrogenase: lpdA; glycine cleavage system T protein (aminomethyltransferase): gcvT; glycine cleavage system H protein: gcvH (BSY239_1172).

## Reaction sequence 7
Step 1: 3-Phospho-D-glycerate => 3-Phosphonooxypyruvate. 3-Phospho-D-glycerate + NAD+ <=> 3-Phosphonooxypyruvate + NADH + H+ (R01513, EC 1.1.1.95). Catalysed by D-3-phosphoglycerate dehydrogenase / 2-oxoglutarate reductase: BSY239_1827, BSY239_3297.
Step 2: 3-Phosphonooxypyruvate => O-Phospho-L-serine. O-Phospho-L-serine + 2-Oxoglutarate <=> 3-Phosphonooxypyruvate + L-Glutamate (R04173, EC 2.6.1.52). Catalysed by phosphoserine aminotransferase: serC (BSY239_1121).
Step 3: O-Phospho-L-serine => L-Serine. O-Phospho-L-serine + H2O <=> L-Serine + Orthophosphate (R00582, EC 3.1.3.3). Catalysed by phosphoserine phosphatase: serB (BSY239_1976).

## Reaction sequence 8
Step 1: L-Serine => O-Acetyl-L-serine. L-Serine + Acetyl-CoA <=> O-Acetyl-L-serine + CoA (R00586, EC 2.3.1.30). Catalysed by serine O-acetyltransferase: cysE (BSY239_2311).
Step 2: O-Acetyl-L-serine + Hydrogen sulfide => L-Cysteine. O-Acetyl-L-serine + Hydrogen sulfide <=> L-Cysteine + Acetate (R00897, EC 2.5.1.47). Catalysed by cysteine synthase: cysK (BSY239_1667).

## Reaction sequence 9 (genes listed for only part of it)
Step 1: D-Ribulose 1,5-bisphosphate => 2-Phosphoglycolate + 3-Phospho-D-glycerate. D-Ribulose 1,5-bisphosphate + Oxygen <=> 3-Phospho-D-glycerate + 2-Phosphoglycolate (R03140, EC 4.1.1.39). Catalysed by ribulose-bisphosphate carboxylase large chain: BSY239_776; ribulose-bisphosphate carboxylase small chain: cbxSC.
Step 2: 2-Phosphoglycolate => Glycolate. Reaction R01334.
Step 3: Glycolate + Oxygen => Glyoxylate + Hydrogen peroxide. Reaction R00475.
Step 4: Hydrogen peroxide => Oxygen. 2 Hydrogen peroxide <=> Oxygen + 2 H2O (R00009, EC 1.11.1.6). Catalysed by catalase: BSY239_1080, srpA (BSY239_1880), BSY239_3326, BSY239_805.
Step 5: From the product of step 3: Glyoxylate + L-Glutamate => 2-Oxoglutarate + Glycine. Glycine + 2-Oxoglutarate <=> Glyoxylate + L-Glutamate (R00372, EC 2.6.1.44). Catalysed by alanine-glyoxylate transaminase / serine-glyoxylate transaminase / serine-pyruvate transaminase: BSY239_1193.
- Alternative to step 5: Glyoxylate => Glycine. L-Alanine + Glyoxylate <=> Pyruvate + Glycine (R00369, EC 2.6.1.44). Catalysed by alanine-glyoxylate transaminase / serine-glyoxylate transaminase / serine-pyruvate transaminase: BSY239_1193.
Step 6: Glycine => L-Serine. 5,10-Methylenetetrahydrofolate + Glycine + H2O <=> Tetrahydrofolate + L-Serine (R00945, EC 2.1.2.1). Catalysed by glycine hydroxymethyltransferase: BSY239_1225.
Step 7: L-Serine + Glyoxylate <=> Hydroxypyruvate + Glycine (R00588, EC 2.6.1.45). Catalysed by alanine-glyoxylate transaminase / serine-glyoxylate transaminase / serine-pyruvate transaminase: BSY239_1193.
Step 8: Hydroxypyruvate => D-Glycerate. Reaction R01388 or R01392.
Step 9: D-Glycerate => 3-Phospho-D-glycerate. Reaction R01514.
Step 10: From the product of step 7: Glycine => Ammonia. Reaction R01221 (gcvP, lpdA, gcvT, gcvH), as in step 4 of reaction sequence 6.

## Reaction sequence 10 (genes listed for only part of it)
Step 1: Glycine => L-Serine. Reaction R00945 (BSY239_1225), as in step 6 of reaction sequence 9.
Step 2: L-Serine => Hydroxypyruvate. Reaction R00588 (BSY239_1193), as in step 7 of reaction sequence 9.
Step 3: Hydroxypyruvate => D-Glycerate. Reaction R01388.
Step 4: D-Glycerate => 2-Phospho-D-glycerate. D-Glycerate + ATP <=> 2-Phospho-D-glycerate + ADP (R08572, EC 2.7.1.165). Catalysed by glycerate 2-kinase: BSY239_727.
Step 5: 2-Phospho-D-glycerate <=> Phosphoenolpyruvate. Reaction R00658 (eno), as in step 9 of reaction sequence 2.
Step 6: Phosphoenolpyruvate => Oxaloacetate. Orthophosphate + Oxaloacetate <=> H2O + Phosphoenolpyruvate + CO2 (R00345, EC 4.1.1.31). Catalysed by phosphoenolpyruvate carboxylase: BSY239_703.
Step 7: Oxaloacetate <=> (S)-Malate. Reaction R00342 (mdh), as in step 10 of reaction sequence 3.
Step 8: (S)-Malate => L-Malyl-CoA. Reaction R01256.
Step 9: L-Malyl-CoA <=> Glyoxylate. Reaction R00473.
Step 10: Glyoxylate => Glycine. Reaction R00588 (BSY239_1193), as in step 7 of reaction sequence 9.

## Reaction sequence 11 (genes listed for only part of it)
Step 1: Propanoyl-CoA => (S)-Methylmalonyl-CoA. ATP + Propanoyl-CoA + HCO3- <=> ADP + Orthophosphate + (S)-Methylmalonyl-CoA (R01859, EC 6.4.1.3). Catalysed by propionyl-CoA carboxylase alpha subunit: BSY239_1496; propionyl-CoA carboxylase beta subunit: BSY239_1495; acetyl-CoA/propionyl-CoA/long-chain acyl-CoA carboxylase, biotin carboxylase, biotin carboxyl carrier protein: BSY239_2763.
Step 2: (S)-Methylmalonyl-CoA => (R)-Methylmalonyl-CoA. Reaction R02765.
Step 3: (R)-Methylmalonyl-CoA <=> Succinyl-CoA (R00833, EC 5.4.99.2). Catalysed by methylmalonyl-CoA mutase: BSY239_1493.

## Further reactions
- Acetyl-CoA => Malonyl-CoA. ATP + Acetyl-CoA + HCO3- <=> ADP + Orthophosphate + Malonyl-CoA (R00742, EC 6.4.1.2). Catalysed by acetyl-CoA carboxylase, biotin carboxylase subunit: accC (BSY239_3540); acetyl-CoA carboxylase carboxyl transferase subunit alpha: accA (BSY239_1237); acetyl-CoA carboxylase carboxyl transferase subunit beta: accD (BSY239_2507); acetyl-CoA carboxylase biotin carboxyl carrier protein: accB (BSY239_3541); acetyl-CoA/propionyl-CoA/long-chain acyl-CoA carboxylase, biotin carboxylase, biotin carboxyl carrier protein: BSY239_2763.
- 3-Hydroxypropionyl-CoA => Propenoyl-CoA. 3-Hydroxypropionyl-CoA <=> Propenoyl-CoA + H2O (R03045, EC 4.2.1.17). Catalysed by 3-hydroxyacyl-CoA dehydrogenase / enoyl-CoA hydratase / 3-hydroxybutyryl-CoA epimerase: BSY239_1883, BSY239_2830.
- Crotonoyl-CoA <=> (S)-3-Hydroxybutanoyl-CoA. (S)-3-Hydroxybutanoyl-CoA <=> Crotonoyl-CoA + H2O (R03026, EC 4.2.1.150, 4.2.1.17). Catalysed by short-chain-enoyl-CoA hydratase: BSY239_1191; 3-hydroxyacyl-CoA dehydrogenase / enoyl-CoA hydratase / 3-hydroxybutyryl-CoA epimerase: BSY239_1883, BSY239_2830.
- (S)-3-Hydroxybutanoyl-CoA <=> Acetoacetyl-CoA. (S)-3-Hydroxybutanoyl-CoA + NAD+ <=> Acetoacetyl-CoA + NADH + H+ (R01975, EC 1.1.1.35). Catalysed by 3-hydroxyacyl-CoA dehydrogenase / enoyl-CoA hydratase / 3-hydroxybutyryl-CoA epimerase: BSY239_1883, BSY239_2830; 3-hydroxyacyl-CoA dehydrogenase: BSY239_1676, BSY239_312.
- Acetoacetyl-CoA <=> Acetyl-CoA. 2 Acetyl-CoA <=> CoA + Acetoacetyl-CoA (R00238, EC 2.3.1.9). Catalysed by acetyl-CoA C-acetyltransferase: BSY239_1486, BSY239_1677, BSY239_1882, BSY239_2240, BSY239_2377, BSY239_2829, BSY239_3631.
- Pyruvate => Phosphoenolpyruvate. ATP + Pyruvate + H2O <=> AMP + Phosphoenolpyruvate + Orthophosphate (R00199, EC 2.7.9.2). Catalysed by pyruvate, water dikinase: ppsA (BSY239_2071).
- Acetoacetyl-CoA <=> (R)-3-Hydroxybutanoyl-CoA. (R)-3-Hydroxybutanoyl-CoA + NADP+ <=> Acetoacetyl-CoA + NADPH + H+ (R01977, EC 1.1.1.36). Catalysed by acetoacetyl-CoA reductase: phbB-1 (BSY239_1487).
- beta-D-Glucose 6-phosphate => D-Glucono-1,5-lactone 6-phosphate. beta-D-Glucose 6-phosphate + NAD+ <=> D-Glucono-1,5-lactone 6-phosphate + NADH + H+ (R10907, EC 1.1.1.363). Catalysed by glucose-6-phosphate 1-dehydrogenase: zwf.
- Acetate => Acetyl-CoA. ATP + Acetate + CoA <=> AMP + Diphosphate + Acetyl-CoA (R00235, EC 6.2.1.1). Catalysed by acetyl-CoA synthetase: acs (BSY239_1420), BSY239_208, BSY239_2575, BSY239_2806, BSY239_862.
- 10-Formyltetrahydrofolate => 5,10-Methenyltetrahydrofolate. 5,10-Methenyltetrahydrofolate + H2O <=> 10-Formyltetrahydrofolate + H+ (R01655, EC 3.5.4.9). Catalysed by methylenetetrahydrofolate dehydrogenase (NADP+) / methenyltetrahydrofolate cyclohydrolase: BSY239_1934.
- 5,10-Methenyltetrahydrofolate => 5,10-Methylenetetrahydrofolate. 5,10-Methylenetetrahydrofolate + NADP+ <=> 5,10-Methenyltetrahydrofolate + NADPH (R01220, EC 1.5.1.5). Catalysed by methylenetetrahydrofolate dehydrogenase (NADP+) / methenyltetrahydrofolate cyclohydrolase: BSY239_1934.
- 5,10-Methylenetetrahydrofolate => 5-Methyltetrahydrofolate. 5-Methyltetrahydrofolate + NAD+ <=> 5,10-Methylenetetrahydrofolate + NADH + H+ (R07168, EC 1.5.1.54). Catalysed by methylenetetrahydrofolate reductase (NADH): metF (BSY239_3585).
- Propanoyl-CoA => Propenoyl-CoA. Electron-transferring flavoprotein + Propanoyl-CoA <=> Reduced electron-transferring flavoprotein + Propenoyl-CoA (R04432, EC 1.3.8.1). Catalysed by butyryl-CoA dehydrogenase: BSY239_3630.
- 3-Oxopropanoate => Acetyl-CoA. 3-Oxopropanoate + CoA + NAD+ <=> Acetyl-CoA + CO2 + NADH + H+ (R00705, EC 1.2.1.18, 1.2.1.27). Catalysed by malonate-semialdehyde dehydrogenase (acetylating) / methylmalonate-semialdehyde dehydrogenase: mmsA (BSY239_3998).
- 3-Oxopropanoate => Acetyl-CoA. 3-Oxopropanoate + CoA + NADP+ <=> Acetyl-CoA + CO2 + NADPH + H+ (R00706, EC 1.2.1.18). Catalysed by malonate-semialdehyde dehydrogenase (acetylating) / methylmalonate-semialdehyde dehydrogenase: mmsA.
- (S)-Malate <=> Pyruvate + CO2. (S)-Malate + NADP+ <=> Pyruvate + CO2 + NADPH + H+ (R00216, EC 1.1.1.40). Catalysed by malate dehydrogenase (oxaloacetate-decarboxylating)(NADP+): BSY239_2550, BSY239_4157.
- D-Ribose 5-phosphate <=> 5-Phospho-alpha-D-ribose 1-diphosphate. ATP + D-Ribose 5-phosphate <=> AMP + 5-Phospho-alpha-D-ribose 1-diphosphate (R01049, EC 2.7.6.1). Catalysed by ribose-phosphate pyrophosphokinase: prs (BSY239_1477), prs (BSY239_2587), prs (BSY239_2957).
- (Z)-But-2-ene-1,2,3-tricarboxylate <=> (2S,3R)-3-Hydroxybutane-1,2,3-tricarboxylate. (2S,3R)-3-Hydroxybutane-1,2,3-tricarboxylate <=> (Z)-But-2-ene-1,2,3-tricarboxylate + H2O (R04425, EC 4.2.1.99). Catalysed by aconitate hydratase 2 / 2-methylisocitrate dehydratase: acnB; aconitate hydratase A / 2-methylisocitrate dehydratase: acnA.
- D-Glyceraldehyde => D-Glycerate. D-Glyceraldehyde + H2O + Oxidized ferredoxin <=> D-Glycerate + H+ + Reduced ferredoxin (R08571, EC 1.2.7.5). Catalysed by aldehyde:ferredoxin oxidoreductase: BSY239_1099.
- Pyruvate => Acetyl-CoA. Pyruvate + CoA + NAD+ <=> Acetyl-CoA + CO2 + NADH + H+ (R00209, EC 1.2.1.104). Catalysed by pyruvate dehydrogenase E1 component subunit alpha: pdhA (BSY239_2576); pyruvate dehydrogenase E1 component subunit beta: BSY239_2577; pyruvate dehydrogenase E1 component: aceE (BSY239_1930); dihydrolipoyl dehydrogenase: lpdA; pyruvate dehydrogenase E2 component (dihydrolipoyllysine-residue acetyltransferase): aceF (BSY239_1929), BSY239_2578.
- Succinate semialdehyde <=> 4-Hydroxybutanoic acid. 4-Hydroxybutanoic acid + NAD+ <=> Succinate semialdehyde + NADH + H+ (R01644, EC 1.1.1.61). Catalysed by 4-hydroxybutyrate dehydrogenase: BSY239_1702.
- Butanoyl-CoA => Crotonoyl-CoA. Butanoyl-CoA + FAD <=> FADH2 + Crotonoyl-CoA (R01175, EC 1.3.8.1). Catalysed by butyryl-CoA dehydrogenase: BSY239_3630.
- (S)-3-Hydroxybutanoyl-CoA <=> Acetoacetyl-CoA. (S)-3-Hydroxybutanoyl-CoA + NADP+ <=> Acetoacetyl-CoA + NADPH + H+ (R01976, EC 1.1.1.157). Catalysed by 3-hydroxybutyryl-CoA dehydrogenase: BSY239_1829, BSY239_277.
- 2-Oxoglutarate => Succinyl-CoA. 2-Oxoglutarate + CoA + NAD+ <=> Succinyl-CoA + CO2 + NADH + H+ (R08549, EC 1.2.1.105). Catalysed by 2-oxoglutarate dehydrogenase E1 component: sucA; dihydrolipoyl dehydrogenase: lpdA; 2-oxoglutarate dehydrogenase E2 component (dihydrolipoamide succinyltransferase): sucB.
- alpha-D-Glucose 6-phosphate <=> beta-D-Fructose 6-phosphate (R02740, EC 5.3.1.9). Catalysed by glucose-6-phosphate isomerase: BSY239_1010.
- L-Serine => Ammonia + Pyruvate. L-Serine <=> Pyruvate + Ammonia (R00220, EC 4.3.1.19). Catalysed by threonine dehydratase: ilvA (BSY239_3144), BSY239_3675, ilvA (BSY239_3950).
- Formate => CO2. Formate + NAD+ <=> H+ + CO2 + NADH (R00519, EC 1.17.1.9). Catalysed by formate dehydrogenase major subunit: BSY239_3596, BSY239_645; formate dehydrogenase iron-sulfur subunit: BSY239_646; formate dehydrogenase subunit gamma: BSY239_648; formate dehydrogenase beta subunit: BSY239_3597.
- D-Gluconic acid => 6-Phospho-D-gluconate. ATP + D-Gluconic acid <=> ADP + 6-Phospho-D-gluconate (R01737, EC 2.7.1.12). Catalysed by gluconokinase: BSY239_1005.
- Formaldehyde => Formate. S-Formylglutathione + H2O <=> Formate + Glutathione (R00527, EC 3.1.2.12). Catalysed by S-formylglutathione hydrolase: fghA (BSY239_2540).
- Formaldehyde => Formate. S-(Hydroxymethyl)glutathione + NAD+ <=> S-Formylglutathione + NADH + H+ (R06983, EC 1.1.1.284). Catalysed by S-(hydroxymethyl)glutathione dehydrogenase / alcohol dehydrogenase: BSY239_2541.
- Formamide => Formate + Ammonia. Formamide + H2O <=> Formate + Ammonia (R00524, EC 3.5.1.49). Catalysed by formamidase: BSY239_3276.

This pathway is Carbon metabolism - Hydrogenophaga sp. RAC07.
KEGG pathway hyr01200
Class: Pathway map

Carbon metabolism is the most basic aspect of life. This map presents an overall view of central carbon metabolism, where the number of carbons is shown for each compound denoted by a circle, excluding a cofactor (CoA, CoM, THF, or THMPT) that is replaced by an asterisk. The map contains carbon utilization pathways of glycolysis (map00010), pentose phosphate pathway (map00030), and citrate cycle (map00020), and six known carbon fixation pathways (map00710 and map00720) as well as some pathways of methane metabolism (map00680). The six carbon fixation pathways are: (1) reductive pentose phosphate cycle (Calvin cycle) in plants and cyanobacteria that perform oxygenic photosynthesis, (2) reductive citrate cycle in photosynthetic green sulfur bacteria and some chemolithoautotrophs, (3) 3-hydroxypropionate bi-cycle in photosynthetic green nonsulfur bacteria, two variants of 4-hydroxybutyrate pathways in Crenarchaeota called (4) hydroxypropionate-hydroxybutyrate cycle and (5) dicarboxylate-hydroxybutyrate cycle, and (6) reductive acetyl-CoA pathway in methanogenic bacteria.

## Modules complete in this genome
- Serine biosynthesis, glycerate-3P => serine (M00020)
- Cysteine biosynthesis, serine => cysteine (M00021)
- Citrate cycle, first carbon oxidation, oxaloacetate => 2-oxoglutarate (M00010)
- Citrate cycle, second carbon oxidation, 2-oxoglutarate => oxaloacetate (M00011)
- Glyoxylate cycle (M00012)
- Glycolysis, core module involving three-carbon compounds (M00002)
- PRPP biosynthesis, ribose-5P => PRPP (M00005)
- Glycolysis (Embden-Meyerhof pathway), glucose => pyruvate (M00001)
- Pentose phosphate pathway, non-oxidative phase, fructose-6P => ribose-5P (M00007)
- Entner-Doudoroff pathway, glucose-6P => glyceraldehyde-3P + pyruvate (M00008)
- Citrate cycle (TCA cycle, Krebs cycle) (M00009)
- Glycine cleavage system (M00621)
- CAM (Crassulacean acid metabolism), dark (M00168)
- Pyruvate oxidation, pyruvate => acetyl-CoA (M00307)
- Reductive pentose phosphate cycle (Calvin cycle) (M00165)
